Organism: Caenorhabditis elegans
Category: Metabolic

Description
A triglyceride (TG, triacylglycerol, TAG, or triacylglyceride) is an ester derived from glycerol and three fatty acids. Triglycerides are the main constituents of body fat in humans and other animals, as well as vegetable fat (Wikipedia). De novo biosynthesis of triglycerides is also known as the phosphatidic acid pathway. All membrane-localized enzymes are coloured dark green in the image. First, dihydroxyacetone phosphate (or glycerone phosphate) from glycolysis is used by the cytoplasmic enzyme glycerol-3-phosphate dehydrogenase [NAD(+)] to synthesize sn-glycerol 3-phosphate. Second, the mitochondrial outer membrane enzyme glycerol-3-phosphate acyltransferase esterifies an acyl-group to the sn-1 position of sn-glycerol 3-phosphate to form 1-acyl-sn-glycerol 3-phosphate (lysophosphatidic acid or LPA). The next three steps are localized to the endoplasmic reticulum membrane. The enzyme 1-acyl-sn-glycerol-3-phosphate acyltransferase converts LPA into phosphatidic acid (1,2-diacyl-sn-glycerol 3-phosphate) by esterifying an acyl-group to the sn-2 position of the glycerol backbone. Next, phosphatidate phosphatase catalyzes the conversion of phosphatidic acid into diacylglycerol. Last, the enzyme diacylglycerol O-acyltransferase synthesizes triacylglycerol from diacylglycerol and a fatty acyl-CoA.

Reactions and transport
1. NADH + Dihydroxyacetone phosphate + Hydrogen Ion => NAD + Glycerol 3-phosphate; enzyme: Glycerol-3-phosphate dehydrogenase [NAD(+)], cytoplasmic (gpdh-2)
2. Oleoyl-CoA + Glycerol 3-phosphate => Coenzyme A + LPA(18:1(9Z)/0:0); enzyme: Probable glycerol-3-phosphate acyltransferase, mitochondrial (acl-6)
3. Transport: LPA(18:1(9Z)/0:0) [Mitochondrial Outer Membrane] => LPA(18:1(9Z)/0:0) [Endoplasmic Reticulum Membrane]
4. LPA(18:1(9Z)/0:0) + Meadoyl-CoA => Coenzyme A + PA(18:1(9Z)/20:3(5Z,8Z,11Z)); enzyme: Putative 1-acyl-sn-glycerol-3-phosphate acyltransferase acl-1 (acl-1)
5. PA(18:1(9Z)/20:3(5Z,8Z,11Z)) + Water => DG(18:1(9Z)/20:3(5Z,8Z,11Z)/0:0) + Phosphate; enzyme: LiPIN (Mammalian lipodystrophy associated) homolog (lpin-1)
6. DG(18:1(9Z)/20:3(5Z,8Z,11Z)/0:0) + Eicosapentaenoyl-CoA => Coenzyme A + TG(18:1(9Z)/20:3(5Z,8Z,11Z)/20:5(5Z,8Z,11Z,14Z,17Z)); enzyme: O-acyltransferase (mboa-2)

Linked pathways
Glycolysis via Dihydroxyacetone phosphate

Proteins
Probable glycerol-3-phosphate dehydrogenase 2 (gpdh-2, P34517); O-acyltransferase (mboa-2, Q9NCE1); LiPIN (Mammalian lipodystrophy associated) homolog (lpin-1, Q9XXT5); Putative 1-acyl-sn-glycerol-3-phosphate acyltransferase acl-1 (acl-1, Q93841); Probable glycerol-3-phosphate acyltransferase, mitochondrial (acl-6, Q22949)

Metabolites
Coenzyme A; DG(18:1(9Z)/20:3(5Z,8Z,11Z)/0:0); Dihydroxyacetone phosphate; Eicosapentaenoyl-CoA; Glycerol 3-phosphate; Hydrogen Ion; LPA(18:1(9Z)/0:0); Meadoyl-CoA; NAD; NADH; Oleoyl-CoA; PA(18:1(9Z)/20:3(5Z,8Z,11Z)); Phosphate; TG(18:1(9Z)/20:3(5Z,8Z,11Z)/20:5(5Z,8Z,11Z,14Z,17Z)); Water

Pathway: De Novo Triacylglycerol Biosynthesis TG(18:1(9Z)/20:3(5Z,8Z,11Z)/20:5(5Z,8Z,11Z,14Z,17Z)) (SMP0086173, PW087192)